Gramella_0 (cgj-tang/MAMBO_MCMC_run): Benzoate degradation
Organism: Christiangramia forsetii KT0803
3 reactions and 3 genes.
The model file names no subsystems; reactions are grouped by the subsystem or pathway that their identifiers have in BiGG, VMH, KEGG or MetaCyc, so a group may be only a fragment of its pathway.

- NADP + (S)-3-Hydroxybutyryl-CoA ⇌ NADPH + H+ + Acetoacetyl-CoA in the cytosol_0. (S)-3-Hydroxybutanoyl-CoA:NADP+ oxidoreductase (EC 1.1.1.157), encoded by (fig|411154.11.peg.641) or (fig|411154.11.peg.641).
- O2 + Protocatechuate → 2 H+ + 3-Carboxy-cis,cis-muconate in the cytosol_0. Protocatechuate:oxygen 3,4-oxidoreductase (decyclizing) (EC 1.13.11.3), encoded by fig|411154.11.peg.2958.
- H2O + 3-oxoadipate-enol-lactone → H+ + 3-Oxoadipate in the cytosol_0. 4-Carboxymethylbut-3-en-4-olide enol-lactonohydrolase (EC 3.1.1.24), encoded by fig|411154.11.peg.3025.

Genes: fig|411154.11.peg.641, fig|411154.11.peg.2958, fig|411154.11.peg.3025